AGORA 1.03 Bifidobacterium angulatum DSM 20098: Cell wall biosynthesis
Organism: Bifidobacterium angulatum DSM 20098
30 reactions and 17 genes.

1. glucosamine-1-phosphate N-acetyltransferase, EC 2.3.1.157, 2.3.1.4
   Acetyl-CoA + D-Glucosamine 1-phosphate → N-Acetyl-D-glucosamine 1-phosphate + CoA + H+  (cytosol)
   Genes: 518635.5.peg.1125

2. glutamine synthetase (uaaAgld), EC 6.3.1.2
   ATP + Ammonium + Undecaprenyl-diphospho-N-acetylmuramoyl-(N-acetylglucosamine)-L-alanyl-D-glutamyl-L-lysyl-D-alanyl-D-alanine → ADP + H+ + phosphate + Undecaprenyl-diphospho-N-acetylmuramoyl-(N-acetylglucosamine)-L-alanyl-D-glutaminyl-L-lysyl-D-alanyl-D-alanine  (cytosol)
   Genes: 518635.5.peg.1259 or 518635.5.peg.636

3. phosphoglucosamine mutase, EC 5.4.2.10
   D-Glucosamine 1-phosphate ⇌ D-Glucosamine 6-phosphate  (cytosol)
   Genes: 518635.5.peg.619

4. myristoyl-lipoteichoic acid synthesis (n=24), linked, N-acetylglucosamine substituted
   Myristoyllipoteichoic acid (n=24), linked, unsubstituted + 24 UDP-N-acetyl-alpha-D-glucosamine(2-) ⇌ 24 H+ + Myristoyllipoteichoic acid (n=24), linked, N-acetyl-D-glucosamine + 24 UDP  (cytosol)
   Genes: 518635.5.peg.1603

5. palmitoyl-lipoteichoic acid synthesis (n=24), linked, N-acetylglucosamine substituted
   Palmitoyllipoteichoic acid (n=24), linked, unsubstituted + 24 UDP-N-acetyl-alpha-D-glucosamine(2-) ⇌ 24 H+ + Palmitoyllipoteichoic acid (n=24), linked, N-acetyl-D-glucosamine + 24 UDP  (cytosol)
   Genes: 518635.5.peg.1603

6. stearoyl-lipoteichoic acid synthesis (n=24), linked, N-acetylglucosamine substituted
   Stearoyllipoteichoic acid (n=24), linked, unsubstituted + 24 UDP-N-acetyl-alpha-D-glucosamine(2-) ⇌ 24 H+ + Stearoyllipoteichoic acid (n=24), linked, N-acetyl-D-glucosamine + 24 UDP  (cytosol)
   Genes: 518635.5.peg.1603

7. anteisopentadecanoyl-lipoteichoic acid synthesis (n=24), linked, N-acetylglucosamine substituted
   Anteisopentadecanoyllipoteichoic acid (n=24), linked, unsubstituted + 24 UDP-N-acetyl-alpha-D-glucosamine(2-) ⇌ Anteisopentadecanoyllipoteichoic acid (n=24), linked, N-acetyl-D-glucosamine + 24 H+ + 24 UDP  (cytosol)
   Genes: 518635.5.peg.1603

8. anteisoheptadecanoyl-lipoteichoic acid synthesis (n=24), linked, N-acetylglucosamine substituted
   Anteisoheptadecanoyllipoteichoic acid (n=24), linked, unsubstituted + 24 UDP-N-acetyl-alpha-D-glucosamine(2-) ⇌ Anteisoheptadecanoyllipoteichoic acid (n=24), linked, N-acetyl-D-glucosamine + 24 H+ + 24 UDP  (cytosol)
   Genes: 518635.5.peg.1603

9. isotetradecanoyl-lipoteichoic acid synthesis (n=24), linked, N-acetylglucosamine substituted
   Isotetradecanoyllipoteichoic acid (n=24), linked, unsubstituted + 24 UDP-N-acetyl-alpha-D-glucosamine(2-) ⇌ 24 H+ + Isotetradecanoyllipoteichoic acid (n=24), linked, N-acetyl-D-glucosamine + 24 UDP  (cytosol)
   Genes: 518635.5.peg.1603

10. isopentadecanoyl-lipoteichoic acid synthesis (n=24), linked, N-acetylglucosamine substituted
   Isopentadecanoyllipoteichoic acid (n=24), linked, unsubstituted + 24 UDP-N-acetyl-alpha-D-glucosamine(2-) ⇌ 24 H+ + Isopentadecanoyllipoteichoic acid (n=24), linked, N-acetyl-D-glucosamine + 24 UDP  (cytosol)
   Genes: 518635.5.peg.1603

11. isohexadecanoyl-lipoteichoic acid synthesis (n=24), linked, N-acetylglucosamine substituted
   Isohexadecanoyllipoteichoic acid (n=24), linked, unsubstituted + 24 UDP-N-acetyl-alpha-D-glucosamine(2-) ⇌ 24 H+ + Isohexadecanoyllipoteichoic acid (n=24), linked, N-acetyl-D-glucosamine + 24 UDP  (cytosol)
   Genes: 518635.5.peg.1603

12. isoheptadecanoyl-lipoteichoic acid synthesis (n=24), linked, N-acetylglucosamine substituted
   Isoheptadecanoyllipoteichoic acid (n=24), linked, unsubstituted + 24 UDP-N-acetyl-alpha-D-glucosamine(2-) ⇌ 24 H+ + Isoheptadecanoyllipoteichoic acid (n=24), linked, N-acetyl-D-glucosamine + 24 UDP  (cytosol)
   Genes: 518635.5.peg.1603

13. Teichoic acid D-alanine substituted export
   Peptidoglycan polymer (n-1 subunits) + Prenol-45n teichoic acid-alanine substituted ⇌ glycerol teichoic acid (n=45), linked, D-ala substituted + Undecaprenyl phosphate  (cytosol)
   Genes: 518635.5.peg.245

14. UDP-N-acetylglucosamine:undecaprenylphosphate N-acetylglucosamine -1-phosphate transferase
   UDP-N-acetyl-alpha-D-glucosamine(2-) + Undecaprenyl phosphate → UMP + Undecaprenyl diphospho N-acetyl-glucosamine  (cytosol)
   Genes: 518635.5.peg.1603

15. phospho-N-acetylmuramoyl-pentapeptide-transferase (gamma-glutamate), EC 2.7.8.13
   UDP-N-acetylmuramoyl-L-alanyl-gamma-D-glutamyl-L-lysyl-D-alanyl-D-alanine + Undecaprenyl phosphate → Undecaprenyl-diphospho-N-acetylmuramoyl-L-alanyl-gamma-D-glutamyl-L-lysyl-D-alanyl-D-alanine + UMP  (cytosol)
   Genes: 518635.5.peg.646

16. UDP-N-acetylglucosamine-N-acetylmuramyl-(pentapeptide)pyrophosphoryl-undecaprenol N-acetylglucosamine transferase, EC 2.4.1.227
   Undecaprenyl-diphospho-N-acetylmuramoyl-L-alanyl-gamma-D-glutamyl-L-lysyl-D-alanyl-D-alanine + UDP-N-acetyl-alpha-D-glucosamine(2-) → H+ + Undecaprenyl-diphospho-N-acetylmuramoyl-(N-acetylglucosamine)-L-alanyl-gamma-D-glutamyl-L-lysyl-D-alanyl-D-alanine + UDP  (cytosol)
   Genes: 518635.5.peg.649

17. glutamine synthetase (uaaGgla), EC 6.3.1.2, 6.3.5.-
   ATP + Ammonium + Undecaprenyl-diphospho-N-acetylmuramoyl-(N-acetylglucosamine)-L-alanyl-gamma-D-glutamyl-L-lysyl-D-alanyl-D-alanine → ADP + H+ + phosphate + Undecaprenyl-diphospho-N-acetylmuramoyl-(N-acetylglucosamine)-L-alanyl-D-isoglutaminyl-L-lysyl-D-alanyl-D-alanine  (cytosol)
   Genes: 518635.5.peg.1259 or 518635.5.peg.636

18. phospho-N-acetylmuramoyl-pentapeptide-transferase (meso-2,6-diaminopimelate), EC 2.7.8.13
   Undecaprenyl phosphate + UDP-N-acetylmuramoyl-L-alanyl-D-glutamyl-meso-2,6-diaminopimeloyl-D-alanyl-D-alanine → Undecaprenyl-diphospho-N-acetylmuramoyl-L-alanyl-D-glutamyl-meso-2,6-diaminopimeloyl-D-alanyl-D-alanine + UMP  (cytosol)
   Genes: 518635.5.peg.646

19. UDP-N-acetylglucosamine-N-acetylmuramyl-(pentapeptide)pyrophosphoryl-undecaprenol N-acetylglucosamine transferase, EC 2.4.1.227
   UDP-N-acetyl-alpha-D-glucosamine(2-) + Undecaprenyl-diphospho-N-acetylmuramoyl-L-alanyl-D-glutamyl-meso-2,6-diaminopimeloyl-D-alanyl-D-alanine → H+ + Undecaprenyl-diphospho-N-acetylmuramoyl-(N-acetylglucosamine)-L-ala-D-glu-meso-2,6-diaminopimeloyl-D-ala-D-ala + UDP  (cytosol)
   Genes: 518635.5.peg.649

20. glutamine synthetase (uaagmda), EC 6.3.1.2
   ATP + Ammonium + Undecaprenyl-diphospho-N-acetylmuramoyl-(N-acetylglucosamine)-L-ala-D-glu-meso-2,6-diaminopimeloyl-D-ala-D-ala → ADP + H+ + phosphate + Undecaprenyl-diphospho-N-acetylmuramoyl-(N-acetylglucosamine)-L-alanyl-D-glutaminyl-meso-2,6-diaminopimeloyl-D-alanyl-D-alanine  (cytosol)
   Genes: 518635.5.peg.1259 or 518635.5.peg.636

21. Peptidoglycan subunit synthesis
   Peptidoglycan polymer (n-1 subunits) + H+ + Undecaprenyl-diphospho-N-acetylmuramoyl-(N-acetylglucosamine)-L-ala-D-glu-meso-2,6-diaminopimeloyl-D-ala-D-ala → Peptidoglycan polymer (n subunits) + CO2 + Undecaprenyl diphosphate  (cytosol)
   Genes: 518635.5.peg.130 or 518635.5.peg.2

22. undecaprenyl-diphosphatase
   H2O + Undecaprenyl diphosphate → H+ + phosphate + Undecaprenyl phosphate  (cytosol)
   Genes: 518635.5.peg.898

23. Teichoic acid glucose substituted export
   Peptidoglycan polymer (n-1 subunits) + Prenol-45n teichoic acid-glucose substituted ⇌ glycerol teichoic acid (n=45), linked, glucose substituted + Undecaprenyl phosphate  (cytosol)
   Genes: 518635.5.peg.245

24. Teichoic acid unsubstituted export
   Peptidoglycan polymer (n-1 subunits) + Prenol-45n teichoic acid ⇌ glycerol teichoic acid (n=45), linked, unsubstituted + Undecaprenyl phosphate  (cytosol)
   Genes: 518635.5.peg.245

25. UDP-N-acetylenolpyruvoylglucosamine reductase, EC 1.3.1.98
   H+ + NADPH + UDP-N-acetyl-3-O-(1-carboxyvinyl)-D-glucosamine → NADP+ + UDP-N-acetylmuramate  (cytosol)
   Genes: 518635.5.peg.1508

26. UDP-N-acetylmuramoyl-L-alanine synthetase, EC 6.3.2.8
   L-alanine + ATP + UDP-N-acetylmuramate → ADP + H+ + phosphate + UDP-N-acetylmuramoyl-L-alanine  (cytosol)
   Genes: 518635.5.peg.650

27. UDP-N-acetylmuramoyl-L-alanyl-D-glutamate synthetase, EC 6.3.2.9
   ATP + D-Glutamate + UDP-N-acetylmuramoyl-L-alanine → ADP + H+ + phosphate + UDP-N-acetylmuramoyl-L-alanyl-D-glutamate  (cytosol)
   Genes: 518635.5.peg.647

28. UDP-N-acetylmuramoyl-L-alanyl-D-glutamyl-meso-2,6-diaminopimelate synthetase, EC 6.3.2.13
   meso-2,6-Diaminoheptanedioate + ATP + UDP-N-acetylmuramoyl-L-alanyl-D-glutamate → ADP + H+ + phosphate + UDP-N-acetylmuramoyl-L-alanyl-D-gamma-glutamyl-meso-2,6-diaminopimelate  (cytosol)
   Genes: 518635.5.peg.1611 or 518635.5.peg.644

29. UDP-N-acetylmuramoyl-L-alanyl-D-glutamyl-meso-2,6-diaminopimeloyl-D-alanyl-D-alanine synthetase, EC 6.3.2.10
   D-Alanyl-D-alanine + ATP + UDP-N-acetylmuramoyl-L-alanyl-D-gamma-glutamyl-meso-2,6-diaminopimelate → ADP + H+ + phosphate + UDP-N-acetylmuramoyl-L-alanyl-D-glutamyl-meso-2,6-diaminopimeloyl-D-alanyl-D-alanine  (cytosol)
   Genes: 518635.5.peg.645

30. Undecaprenyl diphosphate synthase, EC 2.5.1, 2.5.1.31, 2.5.1.
   Farnesyl diphosphate + 8 Isopentenyl diphosphate → 8 Diphosphate + Undecaprenyl diphosphate  (cytosol)